One subsystem of Path2Models BMID000000142703, a genome-scale metabolic model of Psychroflexus torquis (strain ATCC 700755 / ACAM 623): 4 reactions and 5 genes.
The model assigns no subsystems; reactions are grouped by the KEGG pathway of their KEGG reaction, so a group may be only a fragment of its pathway. Arrows are two-way because the pipeline did not curate directions.

1. (R)-3-Hydroxybutanoate:NAD+ oxidoreductase, EC 1.1.1.30
   (R)-3-hydroxybutanoate + NAD(+) <=> H(+) + NADH(2-) + acetoacetate  (intracellular)
   Genes: P700755_000761

2. (S)-3-hydroxy-3-methylglutaryl-CoA acetoacetate-lyase (acetyl-CoA-forming), EC 4.1.3.4
   acetoacetate + acetyl-CoA(4-) <=> (3S)-3-hydroxy-3-methylglutaryl-CoA(5-)  (intracellular)
   Genes: P700755_003119

3. succinyl-CoA:acetoacetate CoA-transferase, EC 2.8.3.5
   acetoacetate + succinyl-CoA(5-) <=> acetoacetyl-CoA(4-) + succinate(2-)  (intracellular)
   Genes: P700755_001537 or P700755_001538

4. Acetyl-CoA:acetyl-CoA C-acetyltransferase, EC 2.3.1.16, 2.3.1.9
   CoA + acetoacetyl-CoA(4-) <=> 2 acetyl-CoA(4-)  (intracellular)
   Genes: P700755_000110

Subsystem: Synthesis and degradation of ketone bodies